A KEGG organism pathway
Organism: Opitutus terrae (Prokaryotes > Bacteria > Verrucomicrobiota > Opitutus)
Derived from the reference map by orthology, which does not show that the pathway is active here.

Reaction sequence 1
1. Acetyl-[acyl-carrier protein] + Malonyl-[acyl-carrier protein] => Acetoacetyl-[acp]. Acetyl-[acyl-carrier protein] + Malonyl-[acyl-carrier protein] <=> Acetoacetyl-[acp] + CO2 + Acyl-carrier protein (R04355, EC 2.3.1.179, 2.3.1.41). Catalysed by 3-oxoacyl-[acyl-carrier-protein] synthase I: Oter_4015; 3-oxoacyl-[acyl-carrier-protein] synthase II: Oter_2527, Oter_3288, Oter_3787.
2. Acetoacetyl-[acp] => (3R)-3-Hydroxybutanoyl-[acyl-carrier protein]. (3R)-3-Hydroxybutanoyl-[acyl-carrier protein] + NADP+ <=> Acetoacetyl-[acp] + NADPH + H+ (R04533, EC 1.1.1.100). Catalysed by 3-oxoacyl-[acyl-carrier protein] reductase: Oter_2022, Oter_3789, Oter_3812.
3. (3R)-3-Hydroxybutanoyl-[acyl-carrier protein] => But-2-enoyl-[acyl-carrier protein]. (3R)-3-Hydroxybutanoyl-[acyl-carrier protein] <=> But-2-enoyl-[acyl-carrier protein] + H2O (R04428, EC 4.2.1.59). Catalysed by 3-hydroxyacyl-[acyl-carrier-protein] dehydratase: Oter_3280; UDP-3-O-[3-hydroxymyristoyl] N-acetylglucosamine deacetylase / 3-hydroxyacyl-[acyl-carrier-protein] dehydratase: Oter_2576.
4. But-2-enoyl-[acyl-carrier protein] => Butyryl-[acp]. Butyryl-[acp] + NAD+ <=> But-2-enoyl-[acyl-carrier protein] + NADH + H+ (R04429, EC 1.3.1.9). Catalysed by enoyl-[acyl-carrier protein] reductase I: Oter_3279; enoyl-[acyl-carrier protein] reductase / trans-2-enoyl-CoA reductase (NAD+): Oter_3891. Alternatively: Butyryl-[acp] + NADP+ <=> But-2-enoyl-[acyl-carrier protein] + NADPH + H+ (R04430, EC 1.3.1.10). Catalysed by enoyl-[acyl-carrier protein] reductase I: Oter_3279.
5. Butyryl-[acp] + Malonyl-[acyl-carrier protein] => 3-Oxohexanoyl-[acp]. Butyryl-[acp] + Malonyl-[acyl-carrier protein] <=> 3-Oxohexanoyl-[acp] + CO2 + Acyl-carrier protein (R04952, EC 2.3.1.179, 2.3.1.41). Catalysed by 3-oxoacyl-[acyl-carrier-protein] synthase I: Oter_4015; 3-oxoacyl-[acyl-carrier-protein] synthase II: Oter_2527, Oter_3288, Oter_3787.
6. 3-Oxohexanoyl-[acp] => (3R)-3-Hydroxyhexanoyl-[acyl-carrier protein]. (3R)-3-Hydroxyhexanoyl-[acyl-carrier protein] + NADP+ <=> 3-Oxohexanoyl-[acp] + NADPH + H+ (R04953, EC 1.1.1.100). Catalysed by 3-oxoacyl-[acyl-carrier protein] reductase: Oter_2022, Oter_3789, Oter_3812.
7. (3R)-3-Hydroxyhexanoyl-[acyl-carrier protein] => trans-Hex-2-enoyl-[acp]. (3R)-3-Hydroxyhexanoyl-[acyl-carrier protein] <=> trans-Hex-2-enoyl-[acp] + H2O (R04954, EC 4.2.1.59). Catalysed by 3-hydroxyacyl-[acyl-carrier-protein] dehydratase: Oter_3280; UDP-3-O-[3-hydroxymyristoyl] N-acetylglucosamine deacetylase / 3-hydroxyacyl-[acyl-carrier-protein] dehydratase: Oter_2576.
8. trans-Hex-2-enoyl-[acp] => Hexanoyl-[acp]. Hexanoyl-[acp] + NAD+ <=> trans-Hex-2-enoyl-[acp] + NADH + H+ (R04955, EC 1.3.1.9). Catalysed by enoyl-[acyl-carrier protein] reductase I: Oter_3279; enoyl-[acyl-carrier protein] reductase / trans-2-enoyl-CoA reductase (NAD+): Oter_3891. Alternatively: Hexanoyl-[acp] + NADP+ <=> trans-Hex-2-enoyl-[acp] + NADPH + H+ (R04956, EC 1.3.1.10). Catalysed by enoyl-[acyl-carrier protein] reductase I: Oter_3279.
9. Hexanoyl-[acp] + Malonyl-[acyl-carrier protein] => 3-Oxooctanoyl-[acp]. Hexanoyl-[acp] + Malonyl-[acyl-carrier protein] <=> 3-Oxooctanoyl-[acp] + CO2 + Acyl-carrier protein (R04957, EC 2.3.1.179, 2.3.1.41). Catalysed by 3-oxoacyl-[acyl-carrier-protein] synthase I: Oter_4015; 3-oxoacyl-[acyl-carrier-protein] synthase II: Oter_2527, Oter_3288, Oter_3787.
10. 3-Oxooctanoyl-[acp] => (3R)-3-Hydroxyoctanoyl-[acyl-carrier protein]. (3R)-3-Hydroxyoctanoyl-[acyl-carrier protein] + NADP+ <=> 3-Oxooctanoyl-[acp] + NADPH + H+ (R04536, EC 1.1.1.100). Catalysed by 3-oxoacyl-[acyl-carrier protein] reductase: Oter_2022, Oter_3789, Oter_3812.
11. (3R)-3-Hydroxyoctanoyl-[acyl-carrier protein] => trans-Oct-2-enoyl-[acp]. (3R)-3-Hydroxyoctanoyl-[acyl-carrier protein] <=> trans-Oct-2-enoyl-[acp] + H2O (R04537, EC 4.2.1.59). Catalysed by 3-hydroxyacyl-[acyl-carrier-protein] dehydratase: Oter_3280; UDP-3-O-[3-hydroxymyristoyl] N-acetylglucosamine deacetylase / 3-hydroxyacyl-[acyl-carrier-protein] dehydratase: Oter_2576.
12. trans-Oct-2-enoyl-[acp] => Octanoyl-[acp]. Octanoyl-[acp] + NAD+ <=> trans-Oct-2-enoyl-[acp] + NADH + H+ (R04958, EC 1.3.1.9). Catalysed by enoyl-[acyl-carrier protein] reductase I: Oter_3279; enoyl-[acyl-carrier protein] reductase / trans-2-enoyl-CoA reductase (NAD+): Oter_3891. Alternatively: Octanoyl-[acp] + NADP+ <=> trans-Oct-2-enoyl-[acp] + NADPH + H+ (R04959, EC 1.3.1.10). Catalysed by enoyl-[acyl-carrier protein] reductase I: Oter_3279.
13. Octanoyl-[acp] + Malonyl-[acyl-carrier protein] => 3-Oxodecanoyl-[acp]. Octanoyl-[acp] + Malonyl-[acyl-carrier protein] <=> 3-Oxodecanoyl-[acp] + CO2 + Acyl-carrier protein (R04960, EC 2.3.1.179, 2.3.1.41). Catalysed by 3-oxoacyl-[acyl-carrier-protein] synthase I: Oter_4015; 3-oxoacyl-[acyl-carrier-protein] synthase II: Oter_2527, Oter_3288, Oter_3787.
14. 3-Oxodecanoyl-[acp] => (3R)-3-Hydroxydecanoyl-[acyl-carrier protein]. (3R)-3-Hydroxydecanoyl-[acyl-carrier protein] + NADP+ <=> 3-Oxodecanoyl-[acp] + NADPH (R04534, EC 1.1.1.100). Catalysed by 3-oxoacyl-[acyl-carrier protein] reductase: Oter_2022, Oter_3789, Oter_3812.
15. (3R)-3-Hydroxydecanoyl-[acyl-carrier protein] => trans-Dec-2-enoyl-[acp]. (3R)-3-Hydroxydecanoyl-[acyl-carrier protein] <=> trans-Dec-2-enoyl-[acp] + H2O (R04535, EC 4.2.1.59). Catalysed by 3-hydroxyacyl-[acyl-carrier-protein] dehydratase: Oter_3280; UDP-3-O-[3-hydroxymyristoyl] N-acetylglucosamine deacetylase / 3-hydroxyacyl-[acyl-carrier-protein] dehydratase: Oter_2576.
16. trans-Dec-2-enoyl-[acp] => Decanoyl-[acp]. Decanoyl-[acp] + NAD+ <=> trans-Dec-2-enoyl-[acp] + NADH + H+ (R04961, EC 1.3.1.9). Catalysed by enoyl-[acyl-carrier protein] reductase I: Oter_3279; enoyl-[acyl-carrier protein] reductase / trans-2-enoyl-CoA reductase (NAD+): Oter_3891. Alternatively: Decanoyl-[acp] + NADP+ <=> trans-Dec-2-enoyl-[acp] + NADPH + H+ (R04962, EC 1.3.1.10). Catalysed by enoyl-[acyl-carrier protein] reductase I: Oter_3279.
17. Decanoyl-[acp] + Malonyl-[acyl-carrier protein] => 3-Oxododecanoyl-[acp]. Decanoyl-[acp] + Malonyl-[acyl-carrier protein] <=> 3-Oxododecanoyl-[acp] + CO2 + Acyl-carrier protein (R04963, EC 2.3.1.179, 2.3.1.41). Catalysed by 3-oxoacyl-[acyl-carrier-protein] synthase I: Oter_4015; 3-oxoacyl-[acyl-carrier-protein] synthase II: Oter_2527, Oter_3288, Oter_3787.
18. 3-Oxododecanoyl-[acp] => (3R)-3-Hydroxydodecanoyl-[acyl-carrier protein]. (3R)-3-Hydroxydodecanoyl-[acyl-carrier protein] + NADP+ <=> 3-Oxododecanoyl-[acp] + NADPH + H+ (R04964, EC 1.1.1.100). Catalysed by 3-oxoacyl-[acyl-carrier protein] reductase: Oter_2022, Oter_3789, Oter_3812.
19. (3R)-3-Hydroxydodecanoyl-[acyl-carrier protein] => trans-Dodec-2-enoyl-[acp]. (3R)-3-Hydroxydodecanoyl-[acyl-carrier protein] <=> trans-Dodec-2-enoyl-[acp] + H2O (R04965, EC 4.2.1.59). Catalysed by 3-hydroxyacyl-[acyl-carrier-protein] dehydratase: Oter_3280; UDP-3-O-[3-hydroxymyristoyl] N-acetylglucosamine deacetylase / 3-hydroxyacyl-[acyl-carrier-protein] dehydratase: Oter_2576.
20. trans-Dodec-2-enoyl-[acp] => Dodecanoyl-[acyl-carrier protein]. Dodecanoyl-[acyl-carrier protein] + NAD+ <=> trans-Dodec-2-enoyl-[acp] + NADH + H+ (R04724, EC 1.3.1.9). Catalysed by enoyl-[acyl-carrier protein] reductase I: Oter_3279; enoyl-[acyl-carrier protein] reductase / trans-2-enoyl-CoA reductase (NAD+): Oter_3891. Alternatively: Dodecanoyl-[acyl-carrier protein] + NADP+ <=> trans-Dodec-2-enoyl-[acp] + NADPH + H+ (R04725, EC 1.3.1.10). Catalysed by enoyl-[acyl-carrier protein] reductase I: Oter_3279.
21. Dodecanoyl-[acyl-carrier protein] + Malonyl-[acyl-carrier protein] => 3-Oxotetradecanoyl-[acp]. Dodecanoyl-[acyl-carrier protein] + Malonyl-[acyl-carrier protein] <=> 3-Oxotetradecanoyl-[acp] + CO2 + Acyl-carrier protein (R04726, EC 2.3.1.179, 2.3.1.41). Catalysed by 3-oxoacyl-[acyl-carrier-protein] synthase I: Oter_4015; 3-oxoacyl-[acyl-carrier-protein] synthase II: Oter_2527, Oter_3288, Oter_3787.
22. 3-Oxotetradecanoyl-[acp] => (3R)-3-Hydroxytetradecanoyl-[acyl-carrier protein]. (3R)-3-Hydroxytetradecanoyl-[acyl-carrier protein] + NADP+ <=> 3-Oxotetradecanoyl-[acp] + NADPH + H+ (R04566, EC 1.1.1.100). Catalysed by 3-oxoacyl-[acyl-carrier protein] reductase: Oter_2022, Oter_3789, Oter_3812.
23. (3R)-3-Hydroxytetradecanoyl-[acyl-carrier protein] => trans-Tetradec-2-enoyl-[acp]. (3R)-3-Hydroxytetradecanoyl-[acyl-carrier protein] <=> trans-Tetradec-2-enoyl-[acp] + H2O (R04568, EC 4.2.1.59). Catalysed by 3-hydroxyacyl-[acyl-carrier-protein] dehydratase: Oter_3280; UDP-3-O-[3-hydroxymyristoyl] N-acetylglucosamine deacetylase / 3-hydroxyacyl-[acyl-carrier-protein] dehydratase: Oter_2576.
24. trans-Tetradec-2-enoyl-[acp] => Tetradecanoyl-[acp]. Tetradecanoyl-[acp] + NAD+ <=> trans-Tetradec-2-enoyl-[acp] + NADH + H+ (R04966, EC 1.3.1.9). Catalysed by enoyl-[acyl-carrier protein] reductase I: Oter_3279; enoyl-[acyl-carrier protein] reductase / trans-2-enoyl-CoA reductase (NAD+): Oter_3891. Alternatively: Tetradecanoyl-[acp] + NADP+ <=> trans-Tetradec-2-enoyl-[acp] + NADPH + H+ (R04967, EC 1.3.1.10). Catalysed by enoyl-[acyl-carrier protein] reductase I: Oter_3279.
25. Tetradecanoyl-[acp] + Malonyl-[acyl-carrier protein] => 3-Oxohexadecanoyl-[acp]. Tetradecanoyl-[acp] + Malonyl-[acyl-carrier protein] <=> 3-Oxohexadecanoyl-[acp] + CO2 + Acyl-carrier protein (R04968, EC 2.3.1.179, 2.3.1.41). Catalysed by 3-oxoacyl-[acyl-carrier-protein] synthase I: Oter_4015; 3-oxoacyl-[acyl-carrier-protein] synthase II: Oter_2527, Oter_3288, Oter_3787.
26. 3-Oxohexadecanoyl-[acp] => (3R)-3-Hydroxypalmitoyl-[acyl-carrier protein]. (3R)-3-Hydroxypalmitoyl-[acyl-carrier protein] + NADP+ <=> 3-Oxohexadecanoyl-[acp] + NADPH + H+ (R04543, EC 1.1.1.100). Catalysed by 3-oxoacyl-[acyl-carrier protein] reductase: Oter_2022, Oter_3789, Oter_3812.
27. (3R)-3-Hydroxypalmitoyl-[acyl-carrier protein] => trans-Hexadec-2-enoyl-[acp]. (3R)-3-Hydroxypalmitoyl-[acyl-carrier protein] <=> trans-Hexadec-2-enoyl-[acp] + H2O (R04544, EC 4.2.1.59). Catalysed by 3-hydroxyacyl-[acyl-carrier-protein] dehydratase: Oter_3280; UDP-3-O-[3-hydroxymyristoyl] N-acetylglucosamine deacetylase / 3-hydroxyacyl-[acyl-carrier-protein] dehydratase: Oter_2576.
28. trans-Hexadec-2-enoyl-[acp] => Hexadecanoyl-[acp]. Hexadecanoyl-[acp] + NAD+ <=> trans-Hexadec-2-enoyl-[acp] + NADH + H+ (R04969, EC 1.3.1.9). Catalysed by enoyl-[acyl-carrier protein] reductase I: Oter_3279; enoyl-[acyl-carrier protein] reductase / trans-2-enoyl-CoA reductase (NAD+): Oter_3891. Alternatively: Hexadecanoyl-[acp] + NADP+ <=> trans-Hexadec-2-enoyl-[acp] + NADPH + H+ (R04970, EC 1.3.1.10). Catalysed by enoyl-[acyl-carrier protein] reductase I: Oter_3279.

Reaction sequence 2 (genes listed for only part of it)
1. Acetyl-CoA => Malonyl-CoA. ATP + Acetyl-CoA + HCO3- <=> ADP + Orthophosphate + Malonyl-CoA (R00742, EC 6.4.1.2). Catalysed by acetyl-CoA carboxylase, biotin carboxylase subunit: Oter_1675; acetyl-CoA carboxylase carboxyl transferase subunit alpha: Oter_2030; acetyl-CoA carboxylase carboxyl transferase subunit beta: Oter_3526; acetyl-CoA carboxylase biotin carboxyl carrier protein: Oter_1676.
2. Malonyl-CoA => Malonyl-[acyl-carrier protein]. Malonyl-CoA + Acyl-carrier protein <=> CoA + Malonyl-[acyl-carrier protein] (R01626, EC 2.3.1.39). Catalysed by [acyl-carrier-protein] S-malonyltransferase: Oter_3194.
3. From the substrate of step 1: Acetyl-CoA => Acetyl-[acyl-carrier protein]. Reaction R01624. No gene is listed for this step.
4. Acetyl-[acyl-carrier protein] + Malonyl-[acyl-carrier protein] => Acetoacetyl-[acp]. Reaction R04355 (Oter_4015, Oter_2527, Oter_3288, Oter_3787), as in step 1 of reaction sequence 1.
* Alternative to steps 3-4: Acetyl-CoA + Malonyl-[acyl-carrier protein] => Acetoacetyl-[acp]. Acetyl-CoA + Malonyl-[acyl-carrier protein] <=> Acetoacetyl-[acp] + CoA + CO2 (R10707, EC 2.3.1.180). Catalysed by 3-oxoacyl-[acyl-carrier-protein] synthase III: Oter_0049, Oter_3601.

Further reactions
* Hexadecanoyl-[acp] => 3-Oxostearoyl-[acp]. Hexadecanoyl-[acp] + Malonyl-[acyl-carrier protein] <=> 3-Oxostearoyl-[acp] + Acyl-carrier protein + CO2 (R07762, EC 2.3.1.179, 2.3.1.41). Catalysed by 3-oxoacyl-[acyl-carrier-protein] synthase I: Oter_4015; 3-oxoacyl-[acyl-carrier-protein] synthase II: Oter_2527, Oter_3288, Oter_3787.
* 3-Oxostearoyl-[acp] => (3R)-3-Hydroxyoctadecanoyl-[acyl-carrier protein]. 3-Oxostearoyl-[acp] + NADPH + H+ <=> (3R)-3-Hydroxyoctadecanoyl-[acyl-carrier protein] + NADP+ (R07763, EC 1.1.1.100). Catalysed by 3-oxoacyl-[acyl-carrier protein] reductase: Oter_2022, Oter_3789, Oter_3812.
* (3R)-3-Hydroxyoctadecanoyl-[acyl-carrier protein] => (2E)-Octadecenoyl-[acp]. (3R)-3-Hydroxyoctadecanoyl-[acyl-carrier protein] <=> (2E)-Octadecenoyl-[acp] + H2O (R07764, EC 2.3.1.-, 4.2.1.-). Catalysed by 3-hydroxyacyl-[acyl-carrier-protein] dehydratase: Oter_3280.
* (2E)-Octadecenoyl-[acp] => Octadecanoyl-[acyl-carrier protein]. (2E)-Octadecenoyl-[acp] + NADH + H+ <=> Octadecanoyl-[acyl-carrier protein] + NAD+ (R07765, EC 1.3.1.9). Catalysed by enoyl-[acyl-carrier protein] reductase I: Oter_3279.
* Links Stearoyl-CoA and Oleoyl-CoA. Stearoyl-CoA + 2 Ferrocytochrome b5 + Oxygen + 2 H+ <=> Oleoyl-CoA + 2 Ferricytochrome b5 + 2 H2O (R02222, EC 1.14.19.1). Catalysed by stearoyl-CoA desaturase (Delta-9 desaturase): Oter_2865.

Name of this pathway: Fatty acid metabolism - Opitutus terrae
KEGG pathway ote01212
Class: Pathway map

Modules complete in this genome
* Fatty acid biosynthesis, initiation (M00082)
* Fatty acid biosynthesis, elongation (M00083)
